cerevisiaeMod1a (notblank/Sacaromises-B-and-C): Reactions with no subsystem
Organism: Saccharomyces cerevisiae S288C
6 reactions and 9 genes.

1. ADP ribose 2 3 cyclic phosphodiesterase (23CAPPD)
   2',3'-Cyclic AMP + H2O + H+ -> Adenosine 2 phosphate  (cytosol)
   Genes: CPD1 [YGR247W]

2. Trans aconitate 3 methyltransferase (ACON3MT)
   Trans-Aconitate + S-Adenosyl-L-methionine -> E 3 carboxyl 2 pentenedioate 5 methyl ester + S-Adenosyl-L-homocysteine  (cytosol)
   Genes: TMT1 [YER175C]

3. Hydrogen peroxide reductase  thioredoxin   mitochondrial (THIORDXm), EC 1.11.1.15, 1.11.1.16
   Hydrogen peroxide + Reduced thioredoxin <-> 2 H2O + Oxidized thioredoxin  (mitochondria)
   Genes: PRX1 [YBL064C] and TRX3 [YCR083W]

4. Thioredoxin  nuclear  irreversible (THIORDXni), EC 1.11.1.15, 1.11.1.16
   Hydrogen peroxide + Reduced thioredoxin -> 2 H2O + Oxidized thioredoxin  (nucleus)
   Genes: (DOT5 [YIL010W] and TRX1 [YLR043C]) or (DOT5 [YIL010W] and TRX2 [YGR209C])

5. Hydrogen peroxide reductase  thioredoxin   peroxisomal (THIORDXp), EC 1.11.1.15, 1.11.1.16
   Hydrogen peroxide + Reduced thioredoxin <-> 2 H2O + Oxidized thioredoxin  (peroxisome/glyoxysome)
   Genes: (AHP1 [YLR109W] and TRX1 [YLR043C]) or (AHP1 [YLR109W] and TRX2 [YGR209C])

6. acetyl-CoA C-acetyltransferase (ACACT1b)
   2 Acetyl-CoA <-> Acetoacetyl-CoA + CoA  (cytosol)
   Genes: phaA